One subsystem of The Consensus Genome-Scale Metabolic Model of Yeast (hongzhonglu/digital_cell_course), a genome-scale metabolic model of Saccharomyces cerevisiae S288C: 28 reactions.

reaction | equation | compartment | EC | gene rule | PMID
(1->3)-beta-D-glucan transport | (1->3)-beta-D-glucan [cell envelope] <=> (1->3)-beta-D-glucan [cytoplasm] | several | - | - | -
ATP transport, cytoplasm-cell envelope | ATP [cytoplasm] <=> ATP [cell envelope] | several | - | - | -
ADP transport, cytoplasm-cell envelope | ADP [cytoplasm] <=> ADP [cell envelope] | several | - | - | -
H+ transport, cytoplasm-cell envelope | H+ [cytoplasm] <=> H+ [cell envelope] | several | - | - | -
palmitate transport, cell envelope-cytoplasm | palmitate [cell envelope] <=> palmitate [cytoplasm] | several | - | - | -
palmitoleate transport, cell envelope-cytoplasm | palmitoleate [cell envelope] <=> palmitoleate [cytoplasm] | several | - | - | -
stearate transport, cell envelope-cytoplasm | stearate [cell envelope] <=> stearate [cytoplasm] | several | - | - | -
oleate transport, cell envelope-cytoplasm | oleate [cell envelope] <=> oleate [cytoplasm] | several | - | - | -
icosanoyl-CoA transport, cell envelope-cytoplasm | icosanoyl-CoA [cell envelope] <=> icosanoyl-CoA [cytoplasm] | several | - | - | -
docosanoyl-CoA transport, cell envelope-cytoplasm | docosanoyl-CoA [cell envelope] <=> docosanoyl-CoA [cytoplasm] | several | - | - | -
tetracosanoyl-CoA transport, cell envelope-cytoplasm | tetracosanoyl-CoA [cell envelope] <=> tetracosanoyl-CoA [cytoplasm] | several | - | - | -
hexacosanoyl-CoA transport, cell envelope-cytoplasm | hexacosanoyl-CoA [cell envelope] <=> hexacosanoyl-CoA [cytoplasm] | several | - | - | -
1-phosphatidyl-1D-myo-inositol 4,5-bisphosphate (1-16:0, 2-16:1) transport, cell envelope-cytoplasm | 1-phosphatidyl-1D-myo-inositol 4,5-bisphosphate (1-16:0, 2-16:1) [cell envelope] <=> 1-phosphatidyl-1D-myo-inositol 4,5-bisphosphate (1-16:0, 2-16:1) [cytoplasm] | several | - | - | -
1-phosphatidyl-1D-myo-inositol 4,5-bisphosphate (1-16:1, 2-16:1) transport, cell envelope-cytoplasm | 1-phosphatidyl-1D-myo-inositol 4,5-bisphosphate (1-16:1, 2-16:1) [cell envelope] <=> 1-phosphatidyl-1D-myo-inositol 4,5-bisphosphate (1-16:1, 2-16:1) [cytoplasm] | several | - | - | -
1-phosphatidyl-1D-myo-inositol 4,5-bisphosphate (1-18:0, 2-16:1) transport, cell envelope-cytoplasm | 1-phosphatidyl-1D-myo-inositol 4,5-bisphosphate (1-18:0, 2-16:1) [cell envelope] <=> 1-phosphatidyl-1D-myo-inositol 4,5-bisphosphate (1-18:0, 2-16:1) [cytoplasm] | several | - | - | -
1-phosphatidyl-1D-myo-inositol 4,5-bisphosphate (1-18:1, 2-16:1) transport, cell envelope-cytoplasm | 1-phosphatidyl-1D-myo-inositol 4,5-bisphosphate (1-18:1, 2-16:1) [cell envelope] <=> 1-phosphatidyl-1D-myo-inositol 4,5-bisphosphate (1-18:1, 2-16:1) [cytoplasm] | several | - | - | -
1-phosphatidyl-1D-myo-inositol 4,5-bisphosphate (1-16:0, 2-18:1) transport, cell envelope-cytoplasm | 1-phosphatidyl-1D-myo-inositol 4,5-bisphosphate (1-16:0, 2-18:1) [cell envelope] <=> 1-phosphatidyl-1D-myo-inositol 4,5-bisphosphate (1-16:0, 2-18:1) [cytoplasm] | several | - | - | -
1-phosphatidyl-1D-myo-inositol 4,5-bisphosphate (1-16:1, 2-18:1) transport, cell envelope-cytoplasm | 1-phosphatidyl-1D-myo-inositol 4,5-bisphosphate (1-16:1, 2-18:1) [cell envelope] <=> 1-phosphatidyl-1D-myo-inositol 4,5-bisphosphate (1-16:1, 2-18:1) [cytoplasm] | several | - | - | -
1-phosphatidyl-1D-myo-inositol 4,5-bisphosphate (1-18:0, 2-18:1) transport, cell envelope-cytoplasm | 1-phosphatidyl-1D-myo-inositol 4,5-bisphosphate (1-18:0, 2-18:1) [cell envelope] <=> 1-phosphatidyl-1D-myo-inositol 4,5-bisphosphate (1-18:0, 2-18:1) [cytoplasm] | several | - | - | -
1-phosphatidyl-1D-myo-inositol 4,5-bisphosphate (1-18:1, 2-18:1) transport, cell envelope-cytoplasm | 1-phosphatidyl-1D-myo-inositol 4,5-bisphosphate (1-18:1, 2-18:1) [cell envelope] <=> 1-phosphatidyl-1D-myo-inositol 4,5-bisphosphate (1-18:1, 2-18:1) [cytoplasm] | several | - | - | -
1-phosphatidyl-1D-myo-inositol 4-phosphate (1-16:0, 2-16:1) transport, cell envelope-cytoplasm | 1-phosphatidyl-1D-myo-inositol 4-phosphate (1-16:0, 2-16:1) [cell envelope] <=> 1-phosphatidyl-1D-myo-inositol 4-phosphate (1-16:0, 2-16:1) [cytoplasm] | several | - | - | -
1-phosphatidyl-1D-myo-inositol 4-phosphate (1-16:1, 2-16:1) transport, cell envelope-cytoplasm | 1-phosphatidyl-1D-myo-inositol 4-phosphate (1-16:1, 2-16:1) [cell envelope] <=> 1-phosphatidyl-1D-myo-inositol 4-phosphate (1-16:1, 2-16:1) [cytoplasm] | several | - | - | -
1-phosphatidyl-1D-myo-inositol 4-phosphate (1-18:0, 2-16:1) transport, cell envelope-cytoplasm | 1-phosphatidyl-1D-myo-inositol 4-phosphate (1-18:0, 2-16:1) [cell envelope] <=> 1-phosphatidyl-1D-myo-inositol 4-phosphate (1-18:0, 2-16:1) [cytoplasm] | several | - | - | -
1-phosphatidyl-1D-myo-inositol 4-phosphate (1-18:1, 2-16:1) transport, cell envelope-cytoplasm | 1-phosphatidyl-1D-myo-inositol 4-phosphate (1-18:1, 2-16:1) [cell envelope] <=> 1-phosphatidyl-1D-myo-inositol 4-phosphate (1-18:1, 2-16:1) [cytoplasm] | several | - | - | -
1-phosphatidyl-1D-myo-inositol 4-phosphate (1-16:0, 2-18:1) transport, cell envelope-cytoplasm | 1-phosphatidyl-1D-myo-inositol 4-phosphate (1-16:0, 2-18:1) [cell envelope] <=> 1-phosphatidyl-1D-myo-inositol 4-phosphate (1-16:0, 2-18:1) [cytoplasm] | several | - | - | -
1-phosphatidyl-1D-myo-inositol 4-phosphate (1-16:1, 2-18:1) transport, cell envelope-cytoplasm | 1-phosphatidyl-1D-myo-inositol 4-phosphate (1-16:1, 2-18:1) [cell envelope] <=> 1-phosphatidyl-1D-myo-inositol 4-phosphate (1-16:1, 2-18:1) [cytoplasm] | several | - | - | -
1-phosphatidyl-1D-myo-inositol 4-phosphate (1-18:0, 2-18:1) transport, cell envelope-cytoplasm | 1-phosphatidyl-1D-myo-inositol 4-phosphate (1-18:0, 2-18:1) [cell envelope] <=> 1-phosphatidyl-1D-myo-inositol 4-phosphate (1-18:0, 2-18:1) [cytoplasm] | several | - | - | -
1-phosphatidyl-1D-myo-inositol 4-phosphate (1-18:1, 2-18:1) transport, cell envelope-cytoplasm | 1-phosphatidyl-1D-myo-inositol 4-phosphate (1-18:1, 2-18:1) [cell envelope] <=> 1-phosphatidyl-1D-myo-inositol 4-phosphate (1-18:1, 2-18:1) [cytoplasm] | several | - | - | -

Subsystem: Transport [c, ce]